One subsystem of LR_RA_Cellulose (itsamit/BovineGut), a genome-scale metabolic model of an organism or community that the file does not name: 22 reactions and 15 genes.
The model file names no subsystems; reactions are grouped by the subsystem or pathway that their identifiers have in BiGG, VMH, KEGG or MetaCyc, so a group may be only a fragment of its pathway.

1. 5-methyltetrahydrofolate:NADP+ oxidoreductase, EC 1.5.1.20
   NADP + 5-Methyltetrahydrofolate ⇌ NADPH + 5-10-Methylenetetrahydrofolate + H+  (c0ra)
   Genes: fig|6666666.1104744.peg.2633 or fig|6666666.1104744.peg.3014

2. 5,10-methylenetetrahydrofolate:NADP+ oxidoreductase, EC 1.5.1.5
   NADP + 5-10-Methylenetetrahydrofolate ⇌ 5-10-Methenyltetrahydrofolate + NADPH  (c0ra)
   Genes: (fig|6666666.1104744.peg.3470) and (fig|6666666.1104744.peg.3470)

3. 5,10-Methenyltetrahydrofolate 5-hydrolase(decyclizing), EC 3.5.4.9
   H2O + 5-10-Methenyltetrahydrofolate ⇌ H+ + 10-Formyltetrahydrofolate  (c0ra)
   Genes: fig|6666666.1104744.peg.2400 or ((fig|6666666.1104744.peg.3470) and (fig|6666666.1104744.peg.3470))

4. Formate:tetrahydrofolate ligase (ADP-forming), EC 6.3.4.3
   ATP + Formate + Tetrahydrofolate ⇌ ADP + Phosphate + 10-Formyltetrahydrofolate  (c0ra)
   Genes: fig|6666666.1104744.peg.2400

5. rxn03005, EC 2.1.2.2
   N-Formyl-GAR + 2 H+ + Tetrahydrofolate ⇌ GAR + H2O + 5-10-Methenyltetrahydrofolate  (c0ra)
   Genes: fig|6666666.1104744.peg.285

6. S Aminomethyldihydrolipoylprotein 6S tetrahydrofolate aminomethyltransferase ammonia forming, EC 2.1.2.10
   H2O + 5-10-Methenyltetrahydrofolate ⇌ H+ + 5-Formyltetrahydrofolate  (c0ra)
   Genes: fig|6666666.1104744.peg.285

7. 5-Formyltetrahydrofolate:L-glutamate N-formiminotransferase, EC 2.1.2.5
   5-Formyltetrahydrofolate + L-Glutamate ⇌ H+ + Tetrahydrofolate + N-Formyl-L-glutamate  (c0ra)
   Genes: fig|6666666.1104744.peg.1967

8. 5,6,7,8-Tetrahydrofolate:NADP+ oxidoreductase, EC 1.5.1.3
   NADP + Tetrahydrofolate ⇌ NADPH + H+ + Dihydrofolate  (c0ra)
   Genes: fig|6666666.1104744.peg.2085

9. Dihydrofolate:NADP+ oxidoreductase, EC 1.5.1.3
   NADP + Dihydrofolate ⇌ Folate + NADPH + H+  (c0ra)
   Genes: fig|6666666.1104744.peg.2085

10. 5-Formyltetrahydrofolate cyclo-ligase (ADP-forming), EC 6.3.3.2
   ATP + 5-Formyltetrahydrofolate → ADP + Phosphate + 5-10-Methenyltetrahydrofolate  (c0ra)
   Genes: fig|6666666.1104744.peg.2116

11. 5-methyltetrahydrofolate:NAD+ oxidoreductase, EC 1.5.1.20
   NAD + 5-Methyltetrahydrofolate ⇌ NADH + H+ + 5-10-Methylenetetrahydrofolate  (c0ra)
   Genes: fig|6666666.1104744.peg.2633 or fig|6666666.1104744.peg.3014

12. 5-methyltetrahydrofolate:NADP+ oxidoreductase, EC 1.5.1.20
   5-Methyltetrahydrofolate + NADP ⇌ 5-10-Methylenetetrahydrofolate + NADPH + H+  (c0lr)
   Genes: fig|6666666.1104740.peg.729

13. 5,10-methylenetetrahydrofolate:NADP+ oxidoreductase, EC 1.5.1.5
   NADP + 5-10-Methylenetetrahydrofolate ⇌ 5-10-Methenyltetrahydrofolate + NADPH  (c0lr)
   Genes: (fig|6666666.1104740.peg.121) and (fig|6666666.1104740.peg.121)

14. 5,10-Methenyltetrahydrofolate 5-hydrolase(decyclizing), EC 3.5.4.9
   H2O + 5-10-Methenyltetrahydrofolate ⇌ H+ + 10-Formyltetrahydrofolate  (c0lr)
   Genes: fig|6666666.1104740.peg.1301 or ((fig|6666666.1104740.peg.121) and (fig|6666666.1104740.peg.121))

15. Formate:tetrahydrofolate ligase (ADP-forming), EC 6.3.4.3
   ATP + Formate + Tetrahydrofolate ⇌ ADP + Phosphate + 10-Formyltetrahydrofolate  (c0lr)
   Genes: fig|6666666.1104740.peg.1301

16. rxn03005, EC 2.1.2.2
   N-Formyl-GAR + 2 H+ + Tetrahydrofolate ⇌ GAR + H2O + 5-10-Methenyltetrahydrofolate  (c0lr)
   Genes: fig|6666666.1104740.peg.1015

17. S Aminomethyldihydrolipoylprotein 6S tetrahydrofolate aminomethyltransferase ammonia forming, EC 2.1.2.10
   H2O + 5-10-Methenyltetrahydrofolate ⇌ H+ + 5-Formyltetrahydrofolate  (c0lr)
   Genes: fig|6666666.1104740.peg.1015

18. 5-Formyltetrahydrofolate:L-glutamate N-formiminotransferase, EC 2.1.2.5
   5-Formyltetrahydrofolate + L-Glutamate ⇌ Tetrahydrofolate + N-Formyl-L-glutamate + H+  (c0lr)
   Genes: fig|6666666.1104740.peg.896

19. 5,6,7,8-Tetrahydrofolate:NADP+ oxidoreductase, EC 1.5.1.3
   NADP + Tetrahydrofolate ⇌ NADPH + H+ + Dihydrofolate  (c0lr)
   Genes: fig|6666666.1104740.peg.1174

20. Dihydrofolate:NADP+ oxidoreductase, EC 1.5.1.3
   Dihydrofolate + NADP ⇌ Folate + NADPH + H+  (c0lr)
   Genes: fig|6666666.1104740.peg.1174

21. 5-Formyltetrahydrofolate cyclo-ligase (ADP-forming), EC 6.3.3.2
   ATP + 5-Formyltetrahydrofolate → ADP + Phosphate + 5-10-Methenyltetrahydrofolate  (c0lr)
   Genes: fig|6666666.1104740.peg.2200

22. 5-methyltetrahydrofolate:NAD+ oxidoreductase, EC 1.5.1.20
   NAD + 5-Methyltetrahydrofolate ⇌ NADH + H+ + 5-10-Methylenetetrahydrofolate  (c0lr)
   Genes: fig|6666666.1104740.peg.729

Subsystem: One carbon pool by folate